Pseudomonas_putida_KT2440_SEED_model (auz107/DS_Lab): Reactions with no subsystem (part 4 of 4)
Organism: Pseudomonas putida KT2440
858 reactions.

- NADP + GDP-D-rhamnose <-> NADPH + H+ + GDP-4-dehydro-D-rhamnose in the cytosol_0. GDP 6 deoxy D mannose NADP 4 oxidoreductase (EC 1.1.1.281), encoded by unknown gene.
- D-Mannose1-phosphate + H+ + GDP <-> GDP-mannose + Phosphate in the cytosol_0. GDP D mannose 1 phosphate guanylyltransferase (EC 2.7.7.22), encoded by unknown gene.
- 2-Phosphoglycolate + H2O -> Glycolate + Phosphate in the cytosol_0. 2 Phosphoglycolate phosphohydrolase (EC 3.1.3.18), encoded by unknown gene.
- Glycolate + O2 -> H2O2 + Glyoxalate in the cytosol_0. S 2 Hydroxy acid oxygen 2 oxidoreductase (EC 1.1.3.15), encoded by unknown gene.
- HMG-CoA -> Acetyl-CoA + Acetoacetate in the cytosol_0. S 3 Hydroxy 3 methylglutaryl CoA acetoacetate lyase (EC 4.1.3.4), encoded by unknown gene.
- H2O + 5-Methylcytosine + H+ -> NH3 + Thymine in the cytosol_0. 5 Methylcytosine aminohydrolase (EC 3.5.4.1), encoded by unknown gene.
- Glycerophosphoethanolamine + H2O -> Glycerol-3-phosphate + H+ + Aminoethanol in the cytosol_0. sn Glycero 3 phosphoethanolamine glycerophosphohydrolase (EC 3.1.4.2), encoded by unknown gene.
- Aminoethanol -> Acetaldehyde + NH3 in the cytosol_0. Ethanolamine ammonia lyase (EC 4.3.1.7), encoded by unknown gene.
- H2O + dCMP -> Deoxycytidine + Phosphate in the cytosol_0. 2 Deoxycytidine 5 monophosphate phosphohydrolase (EC 3.1.3.5), encoded by unknown gene.
- (R)-S-Lactoylglutathione + H2O -> D-Lactate + H+ + GSH in the cytosol_0. S 2 Hydroxyacylglutathione hydrolase (EC 3.1.2.6), encoded by unknown gene.
- ATP + GLCN -> 6-Phospho-D-gluconate + ADP + H+ in the cytosol_0. ATP D Gluconate 6 phosphotransferase (EC 2.7.1.12), encoded by unknown gene.
- 6-Phospho-D-gluconate -> H2O + 2-Keto-3-deoxy-6-phosphogluconate in the cytosol_0. 6 Phospho D gluconate hydro lyase (EC 4.2.1.12), encoded by unknown gene.
- 6-Phospho-D-gluconate + NADP -> D-Ribulose5-phosphate + NADPH + CO2 in the cytosol_0. 6 Phospho D gluconate NADP 2 oxidoreductase decarboxylating (EC 1.1.1.44), encoded by unknown gene.
- FAD + GLCN -> FADH2 + 2-Dehydro-D-gluconate in the cytosol_0. D Gluconate acceptor 2 oxidoreductase (EC 1.1.99.3), encoded by unknown gene.
- 2-Dehydro-D-gluconate + ATP -> ADP + 6-Phospho-2-dehydro-D-gluconate + H+ in the cytosol_0. ATP 2 dehydro D gluconate 6 phosphate (EC 2.7.1.13), encoded by unknown gene.
- 6-Phospho-2-dehydro-D-gluconate + NADPH + H+ -> NADP + 6-Phospho-D-gluconate in the cytosol_0. 6 phospho D gluconate NADP 2 oxidoreductase (EC 1.1.1.43), encoded by unknown gene.
- ATP + L-Homoserine -> ADP + H+ + O-Phospho-L-homoserine in the cytosol_0. ATP L homoserine O phosphotransferase (EC 2.7.1.39), encoded by unknown gene.
- H2O + O-Phospho-L-homoserine -> L-Threonine + Phosphate in the cytosol_0. O Phospho L homoserine phospho lyase adding water (EC 4.2.99.2), encoded by unknown gene.
- L-Threonine -> 2-Oxobutyrate + NH3 in the cytosol_0. L threonine ammonia lyase (EC 4.3.1.19), encoded by unknown gene.
- S-Dihydroorotate + O2 -> H2O2 + Orotate in the cytosol_0. S Dihydroorotate oxygen oxidoreductase (EC 1.3.99.11), encoded by unknown gene.
- NAD + Quinate -> NADH + H+ + 5-Dehydroquinate in the cytosol_0. Quinate NAD 5 oxidoreductase (EC 1.1.1.24), encoded by unknown gene.
- Pyridoxol + ATP -> ADP + Pyridoxine phosphate + H+ in the cytosol_0. ATP pyridoxal 5 phosphotransferase (EC 2.7.1.35), encoded by unknown gene.
- Pyridoxine phosphate + O2 <-> H2O2 + Pyridoxal phosphate in the cytosol_0. Pyridoxine 5 phosphate oxygen oxidoreductase deaminating (EC 1.4.3.5), encoded by unknown gene.
- L-Dopa -> Dopamine + CO2 in the cytosol_0. 3 Hydroxy L tyrosine carboxy lyase (EC 4.1.1.28), encoded by unknown gene.
- H2O + dAMP -> Deoxyadenosine + Phosphate in the cytosol_0. 2 Deoxyadenosine 5 monophosphate phosphohydrolase (EC 3.1.3.5), encoded by unknown gene.
- H2O + H+ + Deoxyadenosine -> NH3 + Deoxyinosine in the cytosol_0. Deoxyadenosine aminohydrolase (EC 3.5.4.4), encoded by unknown gene.
- H2O + Nicotinamide ribonucleotide -> N-Ribosylnicotinamide + Phosphate in the cytosol_0. Nicotinamide ribonucleotide phosphohydrolase (EC 3.1.3.5), encoded by unknown gene.
- H2O + N-Ribosylnicotinamide -> Nicotinamide + H+ + D-Ribose in the cytosol_0. N Ribosylnicotinamide ribohydrolase (EC 3.2.2.1), encoded by unknown gene.
- H2O + L-Cystine -> Pyruvate + NH3 + Thiocysteine in the cytosol_0. L Cystine Lysteine lyase deaminating (EC 4.4.1.8), encoded by unknown gene.
- Shikimate + ATP -> 3-phosphoshikimate + ADP + H+ in the cytosol_0. ATP shikimate 3 phosphotransferase (EC 2.7.1.71), encoded by unknown gene.
- ATP + PM -> ADP + H+ + Pyridoxamine phosphate in the cytosol_0. ATP pyridoxal 5 phosphotransferase (EC 2.7.1.35), encoded by unknown gene.
- H2O + Pyridoxamine phosphate + O2 -> NH3 + H2O2 + Pyridoxal phosphate in the cytosol_0. Pyridoxamine 5 phosphate oxygen oxidoreductase deaminating (EC 1.4.3.5), encoded by unknown gene.
- H2O + Pyridoxamine phosphate + O2 -> NH3 + H2O2 + Pyridoxal phosphate in the cytosol_0. Pyridoxamine 5 phosphate oxygen oxidoreductase deaminating (EC 1.4.3.5), encoded by unknown gene.
- PACT + CoA + ATP -> Phenylacetyl-CoA + AMP + PPi in the cytosol_0. Phenylacetate CoA ligase (EC 6.2.1.30), encoded by unknown gene.
- Indoleacetaldehyde + NAD + H2O -> Indoleacetate + NADH + H+ in the cytosol_0. Indole 3 acetaldehyde NAD oxidoreductase (EC 1.2.1.3), encoded by unknown gene.
- 5-Hydroxy-L-tryptophan -> Serotonin + CO2 in the cytosol_0. 5 Hydroxy L tryptophan decarboxy lyase (EC 4.1.1.28), encoded by unknown gene.
- N-Succinyl-L-2,6-diaminopimelate + H2O -> Succinate + LL-2,6-Diaminopimelate in the cytosol_0. N Succinyl LL 2 6 diaminoheptanedioate amidohydrolase (EC 3.5.1.18), encoded by unknown gene.
- LL-2,6-Diaminopimelate <-> meso-2,6-Diaminopimelate in the cytosol_0. LL 2 6 Diaminoheptanedioate 2 epimerase (EC 5.1.1.7), encoded by unknown gene.
- H+ + meso-2,6-Diaminopimelate -> CO2 + L-Lysine in the cytosol_0. meso 2 6 Diaminoheptanedioate carboxy lyase (EC 4.1.1.20), encoded by unknown gene.
- H+ + L-Lysine -> Cadaverine + CO2 in the cytosol_0. L Lysine carboxy lyase (EC 4.1.1.18), encoded by unknown gene.
- Cadaverine + O2 -> NH3 + H2O2 + Piperideine + H+ in the cytosol_0. Diamine oxidase, encoded by unknown gene.
- 2 H2O + Piperideine -> 5-Aminopentanoate in the cytosol_0. CustomReaction, encoded by unknown gene.
- L-Lysine + O2 -> H2O + H+ + CO2 + 5-Aminopentanamide in the cytosol_0. L Lysine oxygen 2 oxidoreductase decarboxylating (EC 1.13.12.2), encoded by unknown gene.
- H2O + H+ + 5-Aminopentanamide -> NH3 + 5-Aminopentanoate in the cytosol_0. 5 Aminopentanamide amidohydrolase (EC 3.5.1.30), encoded by unknown gene.
- L-Lysine <-> D-Lysine in the cytosol_0. L Lysine racemase (EC 5.1.1.9), encoded by unknown gene.
- NAD + 2 H2O + Glucurone -> D-Glucarate + NADH + 3 H+ in the cytosol_0. D Glucuronolactone NAD oxidoreductase (EC 1.2.1.3), encoded by unknown gene.
- D-Glucarate <-> 5-Dehydro-4-deoxy-D-glucarate + H2O in the cytosol_0. D Glucarate hydro lyase (EC 4.2.1.40), encoded by unknown gene.
- 5-Dehydro-4-deoxy-D-glucarate + 2 H+ <-> H2O + CO2 + 2,5-Dioxopentanoate in the cytosol_0. 5 Dehydro 4 deoxy D glucarate hydro lyase decarboxylating (EC 4.2.1.41), encoded by unknown gene.
- D-Mucic acid <-> 5-Dehydro-4-deoxy-D-glucarate + H2O in the cytosol_0. D galactarate hydro lyase (EC 4.2.1.42), encoded by unknown gene.
- ATP + D-Tagatose 6-phosphate -> D-Tagatose 1,6-biphosphate + ADP + H+ in the cytosol_0. ATP D tagatose 6 phosphate 1 phosphotransferase (EC 2.7.1.145), encoded by unknown gene.
- 4-Trimethylammoniobutanal + NAD + H2O -> gamma-butyrobetaine + NADH + H+ in the cytosol_0. 4 Trimethylammoniobutanal NAD 1 oxidoreductase (EC 1.2.1.3), encoded by unknown gene.
- FAD + trans-4-Hydroxy-L-proline -> 3-Hydroxy-L-1-pyrroline-5-carboxylate + FADH2 in the cytosol_0. trans 4 Hydroxy L proline NAD oxidoreductase (EC 1.5.99.8), encoded by unknown gene.
- 3-Hydroxy-L-1-pyrroline-5-carboxylate + NAD + 2 H2O -> NADH + H+ + 4-Hydroxy-L-glutamate in the cytosol_0. L 1 Pyrroline 3 hydroxy 5 carboxylate NAD oxidoreductase (EC 1.5.1.12), encoded by unknown gene.
- NADH + H+ + 4-Hydroxy-L-glutamate -> NAD + H2O + L-4-Hydroxyglutamatesemialdehyde in the cytosol_0. L erythro 4 Hydroxyglutamate NAD oxidoreductase (EC 1.5.99.8), encoded by unknown gene.
- N-5-phosphoribosyl-anthranilate -> 1-(2-carboxyphenylamino)-1-deoxyribulose 5-phosphate in the cytosol_0. N 5 Phospho beta D ribosylanthranilate ketol isomerase (EC 5.3.1.24), encoded by unknown gene.
- 1-(2-carboxyphenylamino)-1-deoxyribulose 5-phosphate + H+ -> Indoleglycerol phosphate + H2O + CO2 in the cytosol_0. 1 2 Carboxyphenylamino 1 deoxy D ribulose 5 phosphate (EC 4.1.1.48), encoded by unknown gene.
- Gallate + O2 -> 4-Carboxy-2-hydroxyhexa-2,4-dienedioate in the cytosol_0. Gallate oxygen 4 5 oxidoreductase decyclizing (EC 1.13.11.8), encoded by unknown gene.
- FAD + Octanoyl-CoA -> FADH2 + (2E)-Octenoyl-CoA in the cytosol_0. Octanoyl CoA oxygen 2 oxidoreductase (EC 1.3.99.13), encoded by unknown gene.
- (S)-Hydroxyoctanoyl-CoA <-> H2O + (2E)-Octenoyl-CoA in the cytosol_0. S Hydroxyoctanoyl CoA hydro lyase (EC 4.2.1.74), encoded by unknown gene.
- NAD + H2O + L-beta-Leucine -> NH3 + beta-Ketoisocaproate + NADH in the cytosol_0. 3R beta Leucine NAD oxidoreductasedeaminating (EC 1.4.1.9), encoded by unknown gene.
- H2O + Estrone 3-sulfate -> Estrone + Sulfate + 2 H+ in the cytosol_0. Estrone 3 sulfate sulfohydrolase (EC 3.1.6.1), encoded by unknown gene.
- Sulfate + ATP + H+ -> PPi + APS in the cytosol_0. ATP sulfate adenylyltransferase (EC 2.7.7.4), encoded by unknown gene.
- ATP + APS -> 3-phosphoadenylylsulfate + ADP + H+ in the cytosol_0. ATP adenylylsulfate 3 phosphotransferase (EC 2.7.1.25), encoded by unknown gene.
- FAD + Myristoyl-CoA -> (2E)-Tetradecenoyl-CoA + FADH2 in the cytosol_0. Tetradecanoyl CoA acceptor 2 3 oxidoreductase (EC 1.3.99.13), encoded by unknown gene.
- (S)-3-Hydroxytetradecanoyl-CoA <-> (2E)-Tetradecenoyl-CoA + H2O in the cytosol_0. S 3 Hydroxytetradecanoyl CoA hydro lyase (EC 4.2.1.74), encoded by unknown gene.
- H2O + Phosphoribosyl-ATP + 3 H+ -> PPi + Phosphoribosyl-AMP in the cytosol_0. Phosphoribosyl ATP pyrophosphohydrolase (EC 3.6.1.31), encoded by unknown gene.
- H2O + Phosphoribosyl-AMP -> 4 H+ + phosphoribosylformiminoaicar-phosphate in the cytosol_0. 1 5 phospho D ribosyl AMP 1 6 hydrolase (EC 3.5.4.19), encoded by unknown gene.
- phosphoribosylformiminoaicar-phosphate -> phosphoribulosylformimino-AICAR-phosphate in the cytosol_0. N 5 Phospho D ribosylformimino 5 amino 1 (EC 5.3.1.16), encoded by unknown gene.
- H2O + N-Acetylmuramoyl-Ala -> L-Alanine + N-Acetyl-D-muramoate in the cytosol_0. N Acetylmuramoyl Ala amidohydrolase (EC 3.5.1.28), encoded by unknown gene.
- 3-O-Methylgallate + O2 -> Methanol + 2-Pyrone-4,6-dicarboxylate in the cytosol_0. 3 O Methylgallate oxygen 4 5 oxidoreductase decyclizing (EC 1.13.11.8), encoded by unknown gene.
- 2,3-Dihydroxy-isovalerate -> 3-Methyl-2-oxobutanoate + H2O in the cytosol_0. 2 3 Dihydroxy 3 methylbutanoate hydro lyase (EC 4.2.1.9), encoded by unknown gene.
- NAD + 5beta-Cholestane-3alpha,7alpha,26-triol -> NADH + H+ + 3alpha,7alpha-Dihydroxy-5beta-cholestan-26-al in the cytosol_0. rxn03282 (EC 1.1.1.1), encoded by unknown gene.
- NAD + H2O + 3alpha,7alpha-Dihydroxy-5beta-cholestan-26-al -> 3alpha,7alpha-Dihydroxy-5beta-cholestanate + NADH + H+ in the cytosol_0. 3alpha 7alpha Dihydroxy 5beta cholestan 26 al NAD oxidoreductase (EC 1.2.1.3), encoded by unknown gene.
- UroporphyrinogenI -> CoproporphyrinogenI + 4 CO2 in the cytosol_0. Uroporphyrinogen I carboxy lyase (EC 4.1.1.37), encoded by unknown gene.
- H+ + NADPH + 2-Hexaprenyl-3-methyl-6-methoxy-1,4-benzoquinone + O2 -> 2-Hexaprenyl-3-methyl-5-hydroxy-6-methoxy-1,4-benzoquinone + NADP + H2O in the cytosol_0. rxn03392 (EC 1.14.13.-), encoded by unknown gene.
- H2O + 4-(Phosphonooxy)-threonine -> 4-Hydroxy-L-threonine + Phosphate in the cytosol_0. O Phospho 4 hydroxy L threonine phospho lyase adding water (EC 4.2.3.1), encoded by unknown gene.
- Pyrroloquinoline-quinone + Ethanol -> PQQH2 + Acetaldehyde in the cytosol_0. alcohol dehydrogenase forward rxn ethanol acetaldehyde (EC 1.1.1.1), encoded by unknown gene.
- Cob(I)yrinate diamide + H2O + ATP -> Adenosyl cobyrinate diamide + PPi + Phosphate in the cytosol_0. CustomReaction, encoded by unknown gene.
- NADP + 6-Hydroxyhexanoate -> 6-Oxohexanoate + NADPH + H+ in the cytosol_0. 6 Hydroxyhexanoate NADP oxidoreductase (EC 1.1.1.2), encoded by unknown gene.
- Vanillate + NADH + O2 -> Formaldehyde + NAD + Protocatechuate + H2O in the cytosol_0. vanillate oxygen oxidoreductase demethylating (EC 1.14.13.82), encoded by unknown gene.
- 2-Chloroethanol + Pyrroloquinoline-quinone -> PQQH2 + 2-Chloroethanal in the cytosol_0. rxn03597 (EC 1.1.99.8), encoded by unknown gene.
- NAD + 2-Chloroethanal + H2O -> NADH + Chloroacetic acid + H+ in the cytosol_0. Chloroacetaldehyde NAD oxidoreductase (EC 1.2.1.3), encoded by unknown gene.
- Benzoate + NADH + 2 H+ + O2 -> NAD + cis-1,2-dihydroxybenzoate in the cytosol_0. benzoate 1 2 dioxygenase (EC 1.14.12.10), encoded by unknown gene.
- NAD + cis-1,2-dihydroxybenzoate -> NADH + Catechol + H+ + CO2 in the cytosol_0. cis 1 2 dihydroxycyclohexa 3 5 diene 1 carboxylate NAD (EC 1.3.1.25), encoded by unknown gene.
- NADH + 1-Hydroxy-2-naphthoate + H+ + O2 -> NAD + H2O + 1,2-Naphthalenediol + CO2 in the cytosol_0. rxn03906 (EC 1.14.13.1), encoded by unknown gene.
- NAD + H+ + 4-(Phosphonooxy)-threonine -> 3-Amino-2-oxopropyl phosphate + NADH + CO2 in the cytosol_0. 4 phosphonooxythreonine NAD oxidoreductase (EC 1.1.1.262), encoded by unknown gene.
- NAD + Perillaldehyde + H2O -> NADH + H+ + Perillic acid in the cytosol_0. Aldehyde NAD oxidoreductase (EC 1.2.1.3), encoded by unknown gene.
- AMP + H2O -> Adenine + ribose-5-phosphate in the cytosol_0. AMP phosphoribohydrolase (EC 3.2.2.4), encoded by unknown gene.
- AMP + H2O -> Adenosine + Phosphate in the cytosol_0. Adenosine 5 monophosphate phosphohydrolase (EC 3.1.3.5), encoded by unknown gene.
- ATP + GTP -> AMP + Guanosine 5'-triphosphate,3'-diphosphate + H+ in the cytosol_0. ATP GTP 3 pyrophosphotransferase (EC 2.7.6.5), encoded by unknown gene.
- H2O + Guanosine 5'-triphosphate,3'-diphosphate <-> Guanosine 3',5'-bis(diphosphate) + H+ + Phosphate in the cytosol_0. Guanosine 3 diphosphate 5 triphosphate 5 phosphohydrolase (EC 3.6.1.40), encoded by unknown gene.
- Guanosine 3',5'-bis(diphosphate) + H2O <-> PPi + GDP in the cytosol_0. Guanosine 3 5 bisdiphosphate 3 pyrophosphohydrolase (EC 3.1.7.2), encoded by unknown gene.
- H+ + GTP -> PPi + cGMP in the cytosol_0. GTP pyrophosphate lyase cyclizing (EC 4.6.1.1), encoded by unknown gene.
- 4-Hydroxybenzoate + H+ + NADPH + O2 -> Protocatechuate + NADP + H2O in the cytosol_0. 4 hydroxybenzoate NADH oxygen oxidoreductase 3 hydroxylating (EC 1.14.13.33), encoded by unknown gene.
- Carbamate + ATP -> Carbamoylphosphate + ADP + H+ in the cytosol_0. ATP carbamate phosphotransferase (EC 2.7.2.2), encoded by unknown gene.
- Cbl + H2O + ATP -> Calomide + PPi + Phosphate in the cytosol_0. cobIalamin adenosyltransferase (EC 2.5.1.17), encoded by unknown gene.
- Maltose -> TRHL in the cytosol_0. Maltose alpha D glucosylmutase (EC 5.4.99.16), encoded by unknown gene.
- H2O + D-Glutamine -> D-Glutamate + NH3 in the cytosol_0. D Glutamine amidohydrolase (EC 3.5.1.35), encoded by unknown gene.
- dGMP + H2O -> Deoxyguanosine + Phosphate in the cytosol_0. 2 Deoxyguanosine 5 monophosphate phosphohydrolase (EC 3.1.3.5), encoded by unknown gene.
- D-Galacturonate -> D-Tagaturonate in the cytosol_0. D Galacturonate ketol isomerase (EC 5.3.1.12), encoded by unknown gene.
- NADH + H+ + D-Tagaturonate -> NAD + D-Altronate in the cytosol_0. D Altronate NAD 3 oxidoreductase (EC 1.1.1.58), encoded by unknown gene.
- D-Altronate -> 2-keto-3-deoxygluconate + H2O in the cytosol_0. D Altronate hydro lyase (EC 4.2.1.7), encoded by unknown gene.
- 2-keto-3-deoxygluconate + ATP -> ADP + H+ + 2-Keto-3-deoxy-6-phosphogluconate in the cytosol_0. ATP 2 dehydro 3 deoxy D gluconate 6 phosphotransferase (EC 2.7.1.45), encoded by unknown gene.
- L-histidinol-phosphate + H2O -> L-Histidinol + Phosphate in the cytosol_0. L Histidinol phosphate phosphohydrolase (EC 3.1.3.15), encoded by unknown gene.
- 2 NAD + H2O + L-Histidinol -> 2 NADH + 3 H+ + L-Histidine in the cytosol_0. L Histidinol NAD oxidoreductase (EC 1.1.1.23), encoded by unknown gene.
- L-Histidine -> CO2 + Histamine in the cytosol_0. L Histidine carboxy lyase (EC 4.1.1.22), encoded by unknown gene.
- L-Histidine <-> NH3 + Urocanate in the cytosol_0. L Histidine ammonia lyase (EC 4.3.1.3), encoded by unknown gene.
- H2O + Urocanate -> 4-Imidazolone-5-propanoate in the cytosol_0. 4 5 Dihydro 4 oxo 5 imidazolepropanoate hydro lyase (EC 4.2.1.49), encoded by unknown gene.
- H2O + 4-Imidazolone-5-propanoate -> N-Formimino-L-glutamate in the cytosol_0. 4 imidazolone 5 propanoate amidohydrolase (EC 3.5.2.7), encoded by unknown gene.
- H2O + N-Formimino-L-glutamate -> L-Glutamate + Formamide in the cytosol_0. N Formimino L glutamate formiminohydrolase (EC 3.5.3.8), encoded by unknown gene.
- H2O + N-Formimino-L-glutamate <-> NH3 + N-Formyl-L-glutamate in the cytosol_0. N Formimino L glutamate iminohydrolase (EC 3.5.3.13), encoded by unknown gene.
- FAD + Lauroyl-CoA -> (2E)-Dodecenoyl-CoA + FADH2 in the cytosol_0. Lauroyl CoA acceptor 2 3 oxidoreductase (EC 1.3.99.13), encoded by unknown gene.
- (S)-3-Hydroxydodecanoyl-CoA <-> (2E)-Dodecenoyl-CoA + H2O in the cytosol_0. S 3 Hydroxydodecanoyl CoA hydro lyase (EC 4.2.1.74), encoded by unknown gene.
- NAD + H2O + Imidazole acetaldehyde -> 4-Imidazoleacetate + NADH + H+ in the cytosol_0. Imidazole acetaldehyde NAD oxidoreductase (EC 1.2.1.3), encoded by unknown gene.
- FAD + Decanoyl-CoA -> (2E)-Decenoyl-CoA + FADH2 in the cytosol_0. Decanoyl CoA acceptor 2 3 oxidoreductase (EC 1.3.99.13), encoded by unknown gene.
- (S)-Hydroxydecanoyl-CoA <-> (2E)-Decenoyl-CoA + H2O in the cytosol_0. S Hydroxydecanoyl CoA hydro lyase (EC 4.2.1.74), encoded by unknown gene.
- H2O + ATP + H+ + Selenomethionine -> Se-Adenosylselenomethionine + PPi + Phosphate in the cytosol_0. ATP L methione S adenosyltransferase (EC 2.5.1.6), encoded by unknown gene.
- NAD + 5-Hydroxyindoleacetaldehyde + H2O -> NADH + H+ + 5-Hydroxyindoleacetate in the cytosol_0. 5 Hydroxyindoleacetaldehyde NAD oxidoreductase (EC 1.2.1.3), encoded by unknown gene.
- H2O + Selenocystathionine -> 2-Oxobutyrate + NH3 + Selenocysteine in the cytosol_0. Selenocystathionine Lysteine lyase deaminating (EC 4.4.1.1), encoded by unknown gene.
- H2O + beta-D-Glucosyl-2-coumarinate -> D-Glucose + 2-Coumarinate in the cytosol_0. beta D Glucosyl 2 coumarinate glucohydrolase (EC 3.2.1.21), encoded by unknown gene.
- D-Glucose + ATP -> D-glucose-6-phosphate + ADP + H+ in the cytosol_0. ATP D glucose 6 phosphotransferase (EC 2.7.1.1), encoded by unknown gene.
- D-glucose-6-phosphate + NADP <-> 6-phospho-D-glucono-1-5-lactone + H+ + NADPH in the cytosol_0. D Glucose 6 phosphate NADP 1 oxoreductase (EC 1.1.1.49), encoded by unknown gene.
- 6-phospho-D-glucono-1-5-lactone + H2O -> 6-Phospho-D-gluconate + H+ in the cytosol_0. 6 Phospho D glucono 1 5 lactone lactonohydrolase (EC 3.1.1.31), encoded by unknown gene.
- Glucose-1-phosphate <-> D-glucose-6-phosphate in the cytosol_0. alpha D Glucose 1 phosphate 1 6 phosphomutase (EC 5.4.2.2), encoded by unknown gene.
- D-Glucose + Ubiquinone-8 -> Ubiquinol-8 + Gluconolactone in the cytosol_0. CustomReaction, encoded by unknown gene.
- N4-Acetylaminobutanal + NAD + H2O -> NADH + 4-Acetamidobutanoate + H+ in the cytosol_0. N4 Acetylaminobutanal NAD oxidoreductase (EC 1.2.1.3), encoded by unknown gene.
- CoA + apo-ACP -> ACP + H+ + Adenosine 3-5-bisphosphate in the cytosol_0. CoA apo acyl carrier protein pantetheinephosphotransferase (EC 2.7.8.7), encoded by unknown gene.
- 3 H2O + GTP -> Formate + 2 H+ + PPi + 2,5-Diamino-6-(5'-phosphoribosylamino)-4-pyrimidineone in the cytosol_0. GTP 7 8 8 9 dihydrolase pyrophosphate forming (EC 3.5.4.25), encoded by unknown gene.
- H2O + H+ + 2,5-Diamino-6-(5'-phosphoribosylamino)-4-pyrimidineone -> NH3 + 5-Amino-6--5-phosphoribosylaminouracil in the cytosol_0. 2 5 Diamino 6 hydroxy 4 5 phosphoribosylamino pyrimidine (EC 3.5.4.26), encoded by unknown gene.
- 5-Amino-6--5-phosphoribosylaminouracil + NADPH + H+ -> NADP + 5-Amino-6--5-phosphoribitylaminouracil in the cytosol_0. 5 amino 6 5 phosphoribitylaminouracil NADP 1 oxidoreductase (EC 1.1.1.193), encoded by unknown gene.
- H2O + 5-Amino-6--5-phosphoribitylaminouracil -> 4--1-D-Ribitylamino-5-aminouracil + Phosphate in the cytosol_0. pyrimidine phosphatase (EC 3.1.3.-), encoded by unknown gene.
- H2O + H+ + Cytosine -> NH3 + Uracil in the cytosol_0. Cytosine aminohydrolase (EC 3.5.4.1), encoded by unknown gene.
- H2O + CO2 -> H2CO3 in the cytosol_0. Carbonic acid hydro lyase (EC 4.2.1.1), encoded by unknown gene.
- H2CO3 + H+ <-> H2O + CO2 in the cytosol_0. Carbonic acid hydro lyase (EC 4.2.1.1), encoded by unknown gene.
- NADH + H+ + Nitrate -> NAD + H2O + Nitrite in the cytosol_0. NADH nitrate oxidoreductase (EC 1.7.1.2), encoded by unknown gene.
- 3 NADH + 5 H+ + Nitrite -> NH3 + 3 NAD + 2 H2O in the cytosol_0. ammonium hydroxide NADP oxidoreductase (EC 1.7.1.4), encoded by unknown gene.
- CoA + Propionyl phosphate -> Propionyl-CoA + Phosphate in the cytosol_0. acetyl CoA phosphate acetyltransferase (EC 2.3.1.8), encoded by unknown gene.
- 5-Hydroxykynurenine -> 5-Hydroxykynurenamine + CO2 in the cytosol_0. 5 Hydroxykynurenamine decarboxy lyase (EC 4.1.1.28), encoded by unknown gene.
- 3-Butyn-1-ol + Pyrroloquinoline-quinone -> PQQH2 + 3-Butyn-1-al in the cytosol_0. rxn03470 (EC 1.1.99.8), encoded by unknown gene.
- NAD + 3-Butyn-1-al + H2O -> 3-Butynoate + NADH + H+ in the cytosol_0. 3 Butyn 1 al NAD oxidoreductase (EC 1.2.1.3), encoded by unknown gene.
- alpha-Ribazole + Adenosylcobinamide-GDP -> GMP + Calomide + H+ in the cytosol_0. Adenosylcobalamin 5 phosphate synthase (EC 2.7.8.26), encoded by unknown gene.
- NADPH + H+ + GDP-4-oxo-L-rhamnose -> GDP-L-rhamnose + NADP in the cytosol_0. dTDP 6 deoxy L mannose NADP 4 oxidoreductase (EC 1.1.1.133), encoded by unknown gene.
- NA 1986 + Pyrroloquinoline-quinone -> PQQH2 + 2-Propyn-1-al in the cytosol_0. rxn03431 (EC 1.1.99.8), encoded by unknown gene.
- 2-Propyn-1-al + NAD + H2O -> NADH + H+ + Propynoate in the cytosol_0. 2 Propyn 1 al NAD oxidoreductase (EC 1.2.1.3), encoded by unknown gene.
- H2O + N-Acetylornithine -> Ornithine + Acetate in the cytosol_0. N2 Acetyl L ornithine amidohydrolase (EC 3.5.1.14), encoded by unknown gene.
- H2O + FAD + NAD + Butyryl-CoA -> FADH2 + NADH + H+ + Acetoacetyl-CoA in the cytosol_0. fatty acid oxidation Butanoyl CoA, encoded by unknown gene.
- D-fructose-1-phosphate + ATP -> D-fructose-1,6-bisphosphate + ADP + H+ in the cytosol_0. ATP D fructose 1 phosphate 6 phosphotransferase (EC 2.7.1.56), encoded by unknown gene.
- D-fructose-1,6-bisphosphate + H2O -> D-fructose-6-phosphate + Phosphate in the cytosol_0. D Fructose 1 6 bisphosphate 1 phosphohydrolase (EC 3.1.3.11), encoded by unknown gene.
- H2O + GTP -> 7,8-Dihydroneopterin 3'-triphosphate + Formate in the cytosol_0. GTP 7 8 8 9 dihydrolase (EC 3.5.4.16), encoded by unknown gene.
- 7,8-Dihydroneopterin 3'-triphosphate -> 6-Pyruvoyltetrahydropterin + H+ + Triphosphate in the cytosol_0. 2 Amino 4 hydroxy 6 erythro 1 2 3 trihydroxypropyl (EC 4.2.3.12), encoded by unknown gene.
- 7,8-Dihydroneopterin 3'-triphosphate + H2O -> Dihydroneopterin phosphate + PPi + H+ in the cytosol_0. Dihydroneopterin triphosphate pyrophosphatase (EC 3.6.1.-), encoded by unknown gene.
- Dihydroneopterin phosphate + H2O -> Dihydroneopterin + Phosphate in the cytosol_0. Dihydroneopterin monophosphate dephosphorylase (EC 3.6.1.-), encoded by unknown gene.
- Dihydroneopterin -> 6-hydroxymethyl dihydropterin + H+ + Glycolaldehyde in the cytosol_0. 2 Amino 4 hydroxy 6 D erythro 1 2 3 trihydroxypropyl 7 8 (EC 4.1.2.25), encoded by unknown gene.
- ATP + 6-hydroxymethyl dihydropterin -> AMP + H+ + 2-Amino-4-hydroxy-6-hydroxymethyl-7-8-dihydropteridinediphosphate in the cytosol_0. ATP 2 amino 4 hydroxy 6 hydroxymethyl 7 8 dihydropteridine (EC 2.7.6.3), encoded by unknown gene.
- HCN + H2S2O3 -> Thiocyanate + Sulfite + H+ in the cytosol_0. thiosulfate cyanide sulfurtranserase (EC 2.8.1.1), encoded by unknown gene.
- H2O + ATP -> ADP + H+ + Phosphate in the cytosol_0. ATP phosphohydrolase protein secreting (EC 3.6.3.50), encoded by unknown gene.
- H2O + Gluconolactone -> GLCN + H+ in the extracellular space. CustomReaction, encoded by unknown gene.
- Undecaprenol + ATP -> ADP + H+ + Undecaprenylphosphate in the cytosol_0. ATP undecaprenol phosphotransferase (EC 2.7.1.66), encoded by unknown gene.
- N-(3-Oxododecanoyl)homoserine lactone + H2O -> 3-Oxododecanoate + homoserine lactone in the cytosol_0. CustomReaction, encoded by unknown gene.
- N-Butyryl-L-homoserine lactone + H2O -> H+ + homoserine lactone + Butyrate in the cytosol_0. C4 homoserine lactone acylase, encoded by unknown gene.
- Carboxyphosphonoenolpyruvate + H+ -> (Hydroxyphosphinyl)pyruvate + CO2 in the cytosol_0. 1 Carboxyvinyl carboxyphosphonate phosphorylmutase decarboxylating (EC 2.7.8.23), encoded by unknown gene.
- H2O [cytosol_0] + ATP [cytosol_0] + 2 Citrate [extracellular space] + fe3 [extracellular space] -> H+ [cytosol_0] + fe3 [cytosol_0] + 2 Citrate [cytosol_0] + Phosphate [cytosol_0] + ADP [cytosol_0]. iron III dicitrate transport via ABC system, encoded by unknown gene.
- NADPH + H+ + Ubiquinone-8 -> NADP + Ubiquinol-8 in the cytosol_0. NADPH Quinone Reductase Ubiquinone 8 (EC 1.6.99.6), encoded by unknown gene.
- NADPH + Ubiquinone-8 -> NADP + semiquinone-8 in the cytosol_0. CustomReaction, encoded by unknown gene.
- C9591_Cytosol -> UDP-N-acetyl-D-manosamine (2NAc3NAc) acid in the cytosol_0. CustomReaction, encoded by unknown gene.
- EC9587_Extra_organism + EC9581_Extra_organism -> H2O + EC9598_Extra_organism in the extracellular space. CustomReaction, encoded by unknown gene.
- EC9598_Extra_organism <-> CustomCompound_b in the extracellular space. EX_EC9598_Extra_organism_e0, no gene assigned.
- EC0056_Extra_organism <-> CustomCompound_b in the extracellular space. EX_EC0056_Extra_organism_e0, no gene assigned.
- EC9587_Extra_organism <-> CustomCompound_b in the extracellular space. EX_EC9587_Extra_organism_e0, no gene assigned.
- EC9581_Extra_organism <-> CustomCompound_b in the extracellular space. EX_EC9581_Extra_organism_e0, no gene assigned.
- 50 ATP + C9599_Cytosol -> 50 ADP + 50 H+ + C9456_Cytosol in the cytosol_0. CustomReaction, encoded by unknown gene.
- NAD + NADPH <-> NADH + NADP in the cytosol_0. NADPH NAD oxidoreductase B specific (EC 1.6.1.2), encoded by unknown gene.
- H2O + AppppA <-> 2 ADP + 2 H+ in the cytosol_0. P1 P4 Bis5 nucleosyl tetraphosphate nucleotidebisphosphohydrolase (EC 3.6.1.41), encoded by unknown gene.
- Nicotinamide ribonucleotide + ATP + H+ <-> NAD + PPi in the cytosol_0. ATP nicotinamide nucleotide adenylyltransferase (EC 2.7.7.1), encoded by unknown gene.
- ATP + GDP <-> ADP + GTP in the cytosol_0. ATP nucleoside diphosphate phosphatransferase (EC 2.7.4.6), encoded by unknown gene.
- CMP + ATP <-> ADP + CDP in the cytosol_0. ATP CMP phosphotransferase (EC 2.7.4.14), encoded by unknown gene.
- ATP + IDP <-> ITP + ADP in the cytosol_0. ATP nucleoside diphosphate phosphatransferase (EC 2.7.4.6), encoded by unknown gene.
- CoA + ATP + Palmitate <-> AMP + Palmitoyl-CoA + PPi in the cytosol_0. Palmitate CoA ligase AMP forming (EC 6.2.1.3), encoded by unknown gene.
- FAD + Palmitoyl-CoA -> (2E)-Hexadecenoyl-CoA + FADH2 in the cytosol_0. Palmitoyl CoA oxygen 2 oxidoreductase (EC 1.3.99.13), encoded by unknown gene.
- (S)-3-Hydroxyhexadecanoyl-CoA <-> (2E)-Hexadecenoyl-CoA + H2O in the cytosol_0. S 3 Hydroxyhexadecanoyl CoA hydro lyase (EC 4.2.1.74), encoded by unknown gene.
- Propionate + ATP + 2 H+ <-> PPi + Propionyladenylate in the cytosol_0. Propanoate CoA ligase AMP forming (EC 6.2.1.17), encoded by unknown gene.
- NAD + L-Lactaldehyde + H2O <-> NADH + L-Lactate + 2 H+ in the cytosol_0. S lactaldehyde NAD oxidoreductase (EC 1.2.1.21), encoded by unknown gene.
- L-Lactate + 2 Cytochrome c3+ -> Pyruvate + 2 Cytochrome c2+ + 2 H+ in the cytosol_0. S Lactate ferricytochrome c 2 oxidoreductase (EC 1.1.2.3), encoded by unknown gene.
- H2O2 + 2 Cytochrome c2+ + 2 H+ -> 2 H2O + 2 Cytochrome c3+ in the cytosol_0. Ferrocytochrome c hydrogen peroxide oxidoreductase (EC 1.11.1.5), encoded by unknown gene.
- H2O + PM + O2 <-> NH3 + H2O2 + Pyridoxal in the cytosol_0. Pyridoxamine oxygen oxidoreductase deaminating (EC 1.4.3.5), encoded by unknown gene.
- ATP + Pyridoxal -> ADP + H+ + Pyridoxal phosphate in the cytosol_0. ATP pyridoxal 5 phosphotransferase (EC 2.7.1.35), encoded by unknown gene.
- Pyridoxol + O2 <-> H2O2 + Pyridoxal in the cytosol_0. Pyridoxine oxygen oxidoreductase deaminating (EC 1.1.3.12), encoded by unknown gene.
- NADP + L-Homoserine <-> NADPH + H+ + L-Aspartate4-semialdehyde in the cytosol_0. L Homoserine NADP oxidoreductase (EC 1.1.1.3), encoded by unknown gene.
- NADP + 2 H+ + Isocitrate <-> Oxalosuccinate + NADPH in the cytosol_0. Isocitrate NADP oxidoreductase decarboxylating (EC 1.1.1.42), encoded by unknown gene.
- deoxyribose-5-phosphate + ADP + H+ <-> ATP + Thyminose in the cytosol_0. Deoxyribokinase (EC 2.7.1.15), encoded by unknown gene.
- NAD + BDOH <-> ACTN + NADH + H+ in the cytosol_0. R Butane 2 3 diol NAD oxidoreductase (EC 1.1.1.4), encoded by unknown gene.
- 4-Carboxymuconolactone + H+ <-> CO2 + 3-oxoadipate-enol-lactone in the cytosol_0. 4 Carboxymuconolactone carboxy lyase (EC 4.1.1.44), encoded by unknown gene.
- H2O + 3-oxoadipate-enol-lactone <-> H+ + 3-Oxoadipate in the cytosol_0. 4 Carboxymethylbut 3 en 4 olide enol lactonohydrolase (EC 3.1.1.24), encoded by unknown gene.
- Muconolactone <-> 3-oxoadipate-enol-lactone in the cytosol_0. 2 Oxo 2 5 dihydrofuran 5 acetate delta3 delat2 isomerase (EC 5.3.3.4), encoded by unknown gene.
- dIDP + ATP + H+ <-> ADP + dITP in the cytosol_0. ATP nucleoside diphosphate phosphatransferase (EC 2.7.4.6), encoded by unknown gene.
- Selenide + H2O + ATP <-> AMP + Selenophosphate + Phosphate in the cytosol_0. ATP selenide water phosphotransferase (EC 2.7.9.3), encoded by unknown gene.
- NAD + 3-Isopropylmalate <-> NADH + 2-isopropyl-3-oxosuccinate + H+ in the cytosol_0. 3 Isopropylmalate NAD oxidoreductase (EC 1.1.1.85), encoded by unknown gene.
- 2-isopropyl-3-oxosuccinate + H+ -> 4MOP + CO2 in the cytosol_0. 2 Oxo 4 methyl 3 carboxypentanoate decarboxylation, encoded by unknown gene.
- Sedoheptulose7-phosphate <-> D-Glycero-D-manno-heptose7-phosphate in the cytosol_0. sedoheptulose 7 phosphate isomerase, encoded by unknown gene.
- D-Glycero-D-manno-heptose7-phosphate + ATP -> ADP + D-Glycero-D-manno-heptose1-7-bisphosphate + H+ in the cytosol_0. D glycero D manno heptose 7 phosphate kinase (EC 2.7.-.-), encoded by unknown gene.
- H2O + D-Glycero-D-manno-heptose1-7-bisphosphate -> D-Glycero-D-manno-heptose1-phosphate + Phosphate in the cytosol_0. D glycero D manno heptose 1 7 bisphosphate phosphatase (EC 3.1.-.-), encoded by unknown gene.
- D-Glycero-D-manno-heptose1-phosphate + ATP + H+ -> ADP-D-glycero-D-manno-heptose + PPi in the cytosol_0. D glycero D manno hepose 1 phosphate adenyltransferase (EC 2.7.-.-), encoded by unknown gene.
- ADP-D-glycero-D-manno-heptose -> ADP-L-glycero-D-manno-heptose in the cytosol_0. ADP D glycero D manno heptose 6 epimerase (EC 5.1.3.20), encoded by unknown gene.
- Cobalt-precorrin 6 + NADPH + H+ <-> NADP + Cobalt-precorrin 6B in the cytosol_0. precorrin 6A reductase (EC 1.3.1.54), encoded by unknown gene.
- Cobalt-precorrin 8 <-> Cobyrinate in the cytosol_0. precorrin 8X methylmutase (EC 5.4.1.2), encoded by unknown gene.
- H2O + Glucurone <-> Glucuronate + H+ in the cytosol_0. D Glucuronolactone lactonohydrolase (EC 3.1.1.19), encoded by unknown gene.
- (S)-Hydroxyhexanoyl-CoA <-> H2O + (2E)-Hexenoyl-CoA in the cytosol_0. S Hydroxyhexanoyl CoA hydro lyase (EC 4.2.1.74), encoded by unknown gene.
- FAD + Hexanoyl-CoA <-> FADH2 + (2E)-Hexenoyl-CoA in the cytosol_0. Hexanoyl CoA acceptor 2 3 oxidoreductase (EC 1.3.99.13), encoded by unknown gene.
- NAD + 3,4-Dihydroxyphenylethyleneglycol <-> NADH + H+ + 3,4-Dihydroxymandelaldehyde in the cytosol_0. 3 4 Dihydroxyphenylethyleneglycol NAD oxidoreductase (EC 1.1.1.1), encoded by unknown gene.
- NAD + H2O + N-Succinyl-L-glutamate 5-semialdehyde <-> NADH + 2 H+ + N-Succinyl-L-glutamate in the cytosol_0. N succinyl L glutamate 5 semialdehyde NAD oxidoreductase (EC 1.2.1.71), encoded by unknown gene.
- H2O + N-Succinyl-L-glutamate -> L-Glutamate + Succinate in the cytosol_0. N succinyl L glutamate amidohydrolase (EC 3.5.1.96), encoded by unknown gene.
- FADH2 + Ubiquinone-8 <-> FAD + Ubiquinol-8 in the cytosol_0. succinate dehyrdogenase, encoded by unknown gene.
- AMP + ATP <-> 2 ADP in the cytosol_0. ATP AMP phosphotransferase (EC 2.7.4.3), encoded by unknown gene.
- H2O + Penam <-> Penicilloic acid + H+ in the cytosol_0. Penicillin hydrolase (EC 3.5.2.6), encoded by unknown gene.
- glutaredoxin (reduced) + Arsenate <-> Glutaredoxin disulfide + Arsenite in the cytosol_0. arsenate reductase, encoded by unknown gene.
- trans,trans-2,3,4,5-tetradehydroacyl-CoA (C8) + H+ + NADPH <-> Trans-2,3-didehydroacyl-CoA (C8) + NADP in the cytosol_0. 2 4 dienoyl CoA reductase C8, encoded by unknown gene.
- C9549_Cytosol + NADPH + H+ <-> NADP + Trans-2,3-didehydroacyl-CoA (C10) in the cytosol_0. CustomReaction, encoded by unknown gene.
- Starch -> Dextrin in the cytosol_0. alpha-amylase (EC 3.2.1.1), encoded by unknown gene.
- 5 H2O + Dextrin -> 6 D-Glucose in the cytosol_0. Maltodextrin glucosidase (dextrin), encoded by unknown gene.
- H+ <-> H_b in the extracellular space. EX H, no gene assigned.
- Glucose-1-phosphate + ATP + H+ -> ADPglucose + PPi in the cytosol_0. ATP alpha D glucose 1 phosphate adenyltransferase (EC 2.7.7.27), encoded by unknown gene.
- ADPglucose -> Glycogen + ADP + H+ in the cytosol_0. glycogen synthase ADPGlc (EC 2.4.1.21), encoded by unknown gene.
- Glycogen + Phosphate -> Glucose-1-phosphate in the cytosol_0. glycogen phosphorylase, encoded by unknown gene.
- Glycogen -> Amylose in the cytosol_0. 1,4-alpha-glucan branching enzyme (EC 2.4.1.18), encoded by unknown gene.